pfal_Schizont (Chenmengpin/computational-biology): Pantothenate and CoA Biosynthesis
Organism: Plasmodium falciparum 3D7
5 reactions and 7 genes.

reaction | equation | compartment | EC | gene rule | PMID
DPCOAKc: dephospho-CoA kinase, apicoplast | ATP + Dephospho-CoA → ADP + CoenzymeA + H+ | apicoplast | - | DPCK | -
PNTK: pantothenate kinase | ATP + (R)-Pantothenate → D-4-Phosphopantothenate + ADP + H+ | cytosol | 2.7.1.33 | PANK1 or PANK2 | -
PPNCL2: phosphopantothenate-cysteine ligase | D-4-Phosphopantothenate + CTP + L-Cysteine → N-((R)-4-Phosphopantothenoyl)-L-cysteine + CMP + H+ + Diphosphate | cytosol | 6.3.2.5 | PF3D7_0412300 or PPCS | -
PPCDC: phosphopantothenoylcysteine decarboxylase | N-((R)-4-Phosphopantothenoyl)-L-cysteine + H+ → CO2 + Pantetheine4-phosphate | cytosol | 4.1.1.36 | PPCDC | -
PTPATi: pantetheine-phosphate adenylyltransferase | ATP + H+ + Pantetheine4-phosphate → Dephospho-CoA + Diphosphate | cytosol | 2.7.7.3 | PPAT | -